Cardiolipin Biosynthesis CL(i-12:0/i-21:0/i-16:0/a-21:0) (SMP0054155, PW055063)

Organism: Homo sapiens
Category: Disease

Reactions and transport:
1. NADH + Dihydroxyacetone phosphate + Hydrogen Ion => NAD + Glycerol 3-phosphate; catalysed by Glycerol-3-phosphate dehydrogenase [NAD(+)], cytoplasmic (GPD1)
2. Isododecanoyl-CoA + Glycerol 3-phosphate => Coenzyme A + LPA(i-12:0/0:0); catalysed by Glycerol-3-phosphate acyltransferase 1, mitochondrial (GPAM)
3. LPA(i-12:0/0:0) + Isoheneicosanoyl-CoA => Coenzyme A + PA(i-12:0/i-21:0); catalysed by 1-acyl-sn-glycerol-3-phosphate acyltransferase epsilon (AGPAT5)
4. Cytidine triphosphate + PA(i-12:0/i-21:0) => CDP-DG(i-12:0/i-21:0) + Pyrophosphate; catalysed by Phosphatidate cytidylyltransferase 2 (CDS2); EC 2.7.7.41
5. CDP-DG(i-12:0/i-21:0) + Glycerol 3-phosphate => Cytidine monophosphate + PGP(i-12:0/i-21:0); catalysed by CDP-diacylglycerol--glycerol-3-phosphate 3-phosphatidyltransferase, mitochondrial (PGS1); EC 2.7.8.5
6. Water + PGP(i-12:0/i-21:0) => Phosphate + PG(i-12:0/i-21:0); catalysed by Phosphatidylglycerophosphatase and protein-tyrosine phosphatase 1 (PTPMT1)
7. CDP-DG(i-16:0/a-21:0) + PG(i-12:0/i-21:0) => Cytidine monophosphate + CL(i-12:0/i-21:0/i-16:0/a-21:0); catalysed by Cardiolipin synthase (CRLS1)

Linked pathways:
Glycolysis via Dihydroxyacetone phosphate

Proteins:
Phosphatidate cytidylyltransferase 2 (CDS2, O95674); Cardiolipin synthase (CRLS1, Q9UJA2); CDP-diacylglycerol--glycerol-3-phosphate 3-phosphatidyltransferase, mitochondrial (PGS1, Q32NB8); Glycerol-3-phosphate acyltransferase 1, mitochondrial (GPAM, Q9HCL2); Glycerol-3-phosphate dehydrogenase [NAD(+)], cytoplasmic (GPD1, P21695); Phosphatidylglycerophosphatase and protein-tyrosine phosphatase 1 (PTPMT1, Q8WUK0); 1-acyl-sn-glycerol-3-phosphate acyltransferase epsilon (AGPAT5, Q9NUQ2)

Metabolites:
CDP-DG(i-12:0/i-21:0); CDP-DG(i-16:0/a-21:0); CL(i-12:0/i-21:0/i-16:0/a-21:0); Coenzyme A; Cytidine monophosphate; Cytidine triphosphate; Dihydroxyacetone phosphate; Glycerol 3-phosphate; Hydrogen Ion; Isododecanoyl-CoA; Isoheneicosanoyl-CoA; LPA(i-12:0/0:0); NAD; NADH; PA(i-12:0/i-21:0); PG(i-12:0/i-21:0); PGP(i-12:0/i-21:0); Phosphate; Pyrophosphate; Water

Summary:
Cardiolipin (CL) is an important component of the inner mitochondrial membrane where it constitutes about 20% of the total lipid composition. It is essential for the optimal function of numerous enzymes that are involved in mitochondrial energy metabolism. (Wikipedia) Cardiolipin biosynthesis occurs mainly in the mitochondria, but there also exists an alternative synthesis route for CDP-diacylglycerol that takes place in the endoplasmic reticulum. This second route may supplement this pathway. All membrane-localized enzymes are coloured dark green in the image. First, dihydroxyacetone phosphate (or glycerone phosphate) from glycolysis is used by the cytosolic enzyme glycerol-3-phosphate dehydrogenase [NAD(+)] to synthesize sn-glycerol 3-phosphate. Second, the mitochondrial outer membrane enzyme glycerol-3-phosphate acyltransferase esterifies an acyl-group to the sn-1 position of sn-glycerol 3-phosphate to form 1-acyl-sn-glycerol 3-phosphate (lysophosphatidic acid or LPA). Third, the enzyme 1-acyl-sn-glycerol-3-phosphate acyltransferase converts LPA into phosphatidic acid (PA or 1,2-diacyl-sn-glycerol 3-phosphate) by esterifying an acyl-group to the sn-2 position of the glycerol backbone. PA is then transferred to the inner mitochondrial membrane to continue cardiolipin synthesis. Fourth, magnesium-dependent phosphatidate cytidylyltransferase catalyzes the conversion of PA into CDP-diacylglycerol. Fifth, CDP-diacylglycerol--glycerol-3-phosphate 3-phosphatidyltransferase synthesizes phosphatidylglycerophosphate (PGP). Sixth, phosphatidylglycerophosphatase and protein-tyrosine phosphatase dephosphorylates PGP to form phosphatidylglycerol (PG). Last, cardiolipin synthase catalyzes the synthesis of cardiolipin by transferring a phosphatidyl group from a second CDP-diacylglycerol to PG. It requires a divalent metal cation cofactor. Newly synthesized cardiolipins undergo remodeling, a process carried out by the enzyme tafazzin. A mutated tafazzin gene disrupts this post-synthetic remodeling and causes Barth syndrome (BTHS), an X-linked human disease (PMID: 16973164). BTHS patients seem to lack acyl specificity and consequently, many potential cardiolipin species can exist (PMID: 16226238).

References:
PMID 16678169, PMID 21173190, PMID 22409430, PMID 18238778, PMID 16460752, PMID 24549054, PMID 7772607, PMID 14702039, PMID 17974005